hl2_transposed_filled_constrained (YahyaFarooqi/AntiGEM): Exchange and demand reactions
Organism: Bacillus subtilis subsp. subtilis str. 168
16 reactions.

Boundary reactions, extracellular space, leaves the system: Acetate; Glycolate.
Boundary reactions, extracellular space, both ways: Iron (Fe3+); D-Glucose; L-Glutamate; Calcium; Citrate; Sulfate; CO2; L-Tryptophan; H2O; Potassium; Magnesium; Ammonium; Phosphate.
Boundary reactions, extracellular space, enters the system: O2.